A KEGG organism pathway
Organism: Sphingomonas sp. CL5.1 (Prokaryotes > Bacteria > Alphaproteobacteria > Sphingomonas) (part 2 of 3)
Genes are placed on KEGG's reference pathway by orthology. The organism may not use every step.

## Reaction sequence 16
1. Phthalate <=> cis-4,5-Dihydroxycyclohexa-1(6),2-diene-1,2-dicarboxylate. Phthalate + Oxygen + NADH + H+ <=> cis-4,5-Dihydroxycyclohexa-1(6),2-diene-1,2-dicarboxylate + NAD+ (R03630, EC 1.14.12.7). Catalysed by phthalate 4,5-dioxygenase: F9288_01860.
2. cis-4,5-Dihydroxycyclohexa-1(6),2-diene-1,2-dicarboxylate <=> 4,5-Dihydroxyphthalate. cis-4,5-Dihydroxycyclohexa-1(6),2-diene-1,2-dicarboxylate + NAD+ <=> 4,5-Dihydroxyphthalate + NADH + H+ (R05275, EC 1.3.1.64). Catalysed by phthalate 4,5-cis-dihydrodiol dehydrogenase: F9288_01865.
3. 4,5-Dihydroxyphthalate <=> 3,4-Dihydroxybenzoate. 4,5-Dihydroxyphthalate <=> 3,4-Dihydroxybenzoate + CO2 (R01635, EC 4.1.1.55). Catalysed by 4,5-dihydroxyphthalate decarboxylase: F9288_01870.

## Reaction sequence 17 (genes listed for only part of it)
1. S,S-Dimethyl-beta-propiothetin <=> 3-(Methylthio)propanoate. Reaction R10333. No gene is listed for this step.
2. 3-(Methylthio)propanoate <=> 3-(Methylthio)propanoyl-CoA. ATP + 3-(Methylthio)propanoate + CoA <=> AMP + Diphosphate + 3-(Methylthio)propanoyl-CoA (R10820, EC 6.2.1.44). Catalysed by 3-(methylthio)propionyl---CoA ligase: F9288_02635, F9288_12600, F9288_16675.
3. 3-(Methylthio)propanoyl-CoA <=> 3-(Methylthio)acryloyl-CoA. 3-(Methylthio)propanoyl-CoA + Acceptor <=> 3-(Methylthio)acryloyl-CoA + Reduced acceptor (R11130, EC 1.3.99.41). Catalysed by 3-(methylsulfanyl)propanoyl-CoA dehydrogenase: F9288_02605, F9288_10405.
4. 3-(Methylthio)acryloyl-CoA <=> Methanethiol + Acetaldehyde. Reaction R10936. No gene is listed for this step.

## Further reactions
* Crotonoyl-CoA <=> (S)-3-Hydroxybutanoyl-CoA. (S)-3-Hydroxybutanoyl-CoA <=> Crotonoyl-CoA + H2O (R03026, EC 4.2.1.17). Catalysed by enoyl-CoA hydratase: F9288_04915, F9288_11945, F9288_12075.
* (S)-3-Hydroxybutanoyl-CoA <=> Acetoacetyl-CoA. (S)-3-Hydroxybutanoyl-CoA + NAD+ <=> Acetoacetyl-CoA + NADH + H+ (R01975, EC 1.1.1.35). Catalysed by 3-hydroxyacyl-CoA dehydrogenase: F9288_12300, F9288_19340.
* Oxaloacetate + Acetyl-CoA <=> Citrate. Citrate + CoA <=> Acetyl-CoA + H2O + Oxaloacetate (R00351, EC 2.3.3.1, 2.3.3.5). Catalysed by citrate synthase: F9288_09480, F9288_14540; 2-methylcitrate synthase: prpC.
* Isocitrate <=> Oxalosuccinate. Isocitrate + NADP+ <=> Oxalosuccinate + NADPH + H+ (R01899, EC 1.1.1.42). Catalysed by isocitrate dehydrogenase: F9288_16590.
* Oxalosuccinate <=> 2-Oxoglutarate. Oxalosuccinate <=> 2-Oxoglutarate + CO2 (R00268, EC 1.1.1.42). Catalysed by isocitrate dehydrogenase: F9288_16590.
* 2-Oxoglutarate <=> L-Glutamate. L-Glutamate + NADP+ + H2O <=> 2-Oxoglutarate + Ammonia + NADPH + H+ (R00248, EC 1.4.1.13). Catalysed by glutamate synthase (NADPH) large chain: gltB (F9288_05855); glutamate synthase (NADPH) small chain: F9288_05865.
* 5-Aminopentanoate <=> 5-Oxopentanoate. 5-Aminopentanoate + 2-Oxoglutarate <=> 5-Oxopentanoate + L-Glutamate (R02274, EC 2.6.1.48). Catalysed by 4-aminobutyrate aminotransferase / (S)-3-amino-2-methylpropionate transaminase / 5-aminovalerate transaminase: gabT (F9288_13155).
* 5-Oxopentanoate <=> Glutarate. 5-Oxopentanoate + NAD+ + H2O <=> Glutarate + NADH + H+ (R02401, EC 1.2.1.20). Catalysed by succinate-semialdehyde dehydrogenase / glutarate-semialdehyde dehydrogenase: F9288_06080, F9288_07995, F9288_08580, F9288_13160, F9288_15085.
* Glutarate <=> Glutaryl-CoA. Glutarate + Succinyl-CoA <=> Glutaryl-CoA + Succinate (R13035, EC 2.8.3.-). Catalysed by glutaryl-CoA transferase: F9288_03735.
* Glutaryl-CoA <=> Crotonoyl-CoA. Glutaryl-CoA + Electron-transferring flavoprotein <=> Crotonoyl-CoA + Reduced electron-transferring flavoprotein + CO2 (R02488, EC 1.3.8.6). Catalysed by glutaryl-CoA dehydrogenase: F9288_13460, F9288_20830.
* L-Lysine <=> D-Lysine (R00460, EC 5.1.1.10). Catalysed by amino-acid racemase: F9288_04855.
* Glycine <=> L-Serine. 5,10-Methylenetetrahydrofolate + Glycine + H2O <=> Tetrahydrofolate + L-Serine (R00945, EC 2.1.2.1). Catalysed by glycine hydroxymethyltransferase: F9288_05780.
* Hydroxypyruvate <=> D-Glycerate. D-Glycerate + NAD+ <=> Hydroxypyruvate + NADH + H+ (R01388, EC 1.1.1.26). Catalysed by glyoxylate reductase: F9288_08245.
* 2-Phospho-D-glycerate <=> Phosphoenolpyruvate. 2-Phospho-D-glycerate <=> Phosphoenolpyruvate + H2O (R00658, EC 4.2.1.11). Catalysed by enolase 1/2/3: eno (F9288_06865), eno (F9288_14755).
* Acetate <=> Acetyl-CoA. ATP + Acetate + CoA <=> AMP + Diphosphate + Acetyl-CoA (R00235, EC 6.2.1.1). Catalysed by acetyl-CoA synthetase: F9288_13860, F9288_13985, acs (F9288_18045).
* 10-Formyltetrahydrofolate <=> 5,10-Methenyltetrahydrofolate. 5,10-Methenyltetrahydrofolate + H2O <=> 10-Formyltetrahydrofolate + H+ (R01655, EC 3.5.4.9). Catalysed by methylenetetrahydrofolate dehydrogenase (NADP+) / methenyltetrahydrofolate cyclohydrolase: folD (F9288_02740).
* 5,10-Methenyltetrahydrofolate <=> 5,10-Methylenetetrahydrofolate. 5,10-Methylenetetrahydrofolate + NADP+ <=> 5,10-Methenyltetrahydrofolate + NADPH (R01220, EC 1.5.1.5). Catalysed by methylenetetrahydrofolate dehydrogenase (NADP+) / methenyltetrahydrofolate cyclohydrolase: folD.
* 5,10-Methylenetetrahydrofolate <=> 5-Methyltetrahydrofolate. 5-Methyltetrahydrofolate + NAD+ <=> 5,10-Methylenetetrahydrofolate + NADH + H+ (R07168, EC 1.5.1.54). Catalysed by methylenetetrahydrofolate reductase (NADH): metF (F9288_10330).
* Maleic acid <=> Fumarate (R01087, EC 5.2.1.1). Catalysed by maleate isomerase: F9288_17150.
* (2R)-3-Sulfolactate <=> 3-Sulfopyruvate. (2R)-3-Sulfolactate + NAD+ <=> 3-Sulfopyruvate + NADH + H+ (R07136, EC 1.1.1.37). Catalysed by malate dehydrogenase: mdh.
* L-Aspartate <=> 4-Phospho-L-aspartate. ATP + L-Aspartate <=> ADP + 4-Phospho-L-aspartate (R00480, EC 2.7.2.4). Catalysed by aspartate kinase: F9288_03880.
* 4-Phospho-L-aspartate <=> L-Aspartate 4-semialdehyde. L-Aspartate 4-semialdehyde + Orthophosphate + NADP+ <=> 4-Phospho-L-aspartate + NADPH + H+ (R02291, EC 1.2.1.11). Catalysed by aspartate-semialdehyde dehydrogenase: F9288_15705.
* L-Aspartate 4-semialdehyde <=> L-2,4-Diaminobutanoate. L-Glutamate + L-Aspartate 4-semialdehyde <=> 2-Oxoglutarate + L-2,4-Diaminobutanoate (R06977, EC 2.6.1.76). Catalysed by L-2,4-diaminobutyrate transaminase: F9288_07985.
* 2-Oxocyclohexane-1-carbonyl-CoA <=> Pimeloyl-CoA. 2-Oxocyclohexane-1-carbonyl-CoA + H2O <=> Pimeloyl-CoA (R05592, EC 3.1.2.-). Catalysed by 2-ketocyclohexanecarboxyl-CoA hydrolase: F9288_13780.
* 3-Oxopropanoate <=> Acetyl-CoA. 3-Oxopropanoate + CoA + NAD+ <=> Acetyl-CoA + CO2 + NADH + H+ (R00705, EC 1.2.1.18, 1.2.1.27). Catalysed by malonate-semialdehyde dehydrogenase (acetylating) / methylmalonate-semialdehyde dehydrogenase: F9288_04900.
* 3-Oxopropanoate <=> Acetyl-CoA. 3-Oxopropanoate + CoA + NADP+ <=> Acetyl-CoA + CO2 + NADPH + H+ (R00706, EC 1.2.1.18). Catalysed by malonate-semialdehyde dehydrogenase (acetylating) / methylmalonate-semialdehyde dehydrogenase: F9288_04900.
* Oxaloacetate <=> Phosphoenolpyruvate. ATP + Oxaloacetate <=> ADP + Phosphoenolpyruvate + CO2 (R00341, EC 4.1.1.49). Catalysed by phosphoenolpyruvate carboxykinase (ATP): F9288_16075.
* 2-Oxo-2,3-dihydrofuran-5-acetate <=> 3-Oxoadipate. 2-Oxo-2,3-dihydrofuran-5-acetate + H2O <=> 3-Oxoadipate (R02991, EC 3.1.1.24). Catalysed by 3-oxoadipate enol-lactonase / 4-carboxymuconolactone decarboxylase: pcaD (F9288_01400).
* 4-Isopropylbenzaldehyde <=> p-Cumate. 4-Isopropylbenzaldehyde + NAD+ + H2O <=> p-Cumate + NADH + H+ (R05235, EC 1.2.1.29). Catalysed by p-cumic aldehyde dehydrogenase: F9288_17255.
* Nitric oxide <=> Nitrous oxide. 2 Nitric oxide + 2 Ferrocytochrome c + 2 H+ <=> Nitrous oxide + 2 Ferricytochrome c + H2O (R00294, EC 1.7.2.5). Catalysed by nitric oxide reductase subunit B: F9288_08455.
* Acetaldehyde <=> Acetate. Acetaldehyde + NAD+ + H2O <=> Acetate + NADH + H+ (R00710, EC 1.2.1.3). Catalysed by aldehyde dehydrogenase (NAD+): F9288_01115, F9288_03655, F9288_07655, F9288_08010, F9288_11775, F9288_11870, F9288_12140, F9288_13805, F9288_13910.
* Acetate <=> Acetyl-CoA. ATP + Acetate + CoA <=> ADP + Acetyl-CoA + Orthophosphate (R00229, EC 6.2.1.13). Catalysed by acetate---CoA ligase (ADP-forming): F9288_06070.
* Glycolate <=> Glyoxylate. Glycolate + NAD+ <=> Glyoxylate + NADH + H+ (R00717, EC 1.1.1.26). Catalysed by glyoxylate reductase: F9288_08245.
* Fumarate + Acetoacetate <=> 4-Fumarylacetoacetate. Acetoacetate + Fumarate <=> 4-Fumarylacetoacetate + H2O (R01364, EC 3.7.1.2). Catalysed by fumarylacetoacetate (FAA) hydrolase: F9288_19960.
* (S)-Malate <=> Glyoxylate. (S)-Malate + CoA <=> Acetyl-CoA + H2O + Glyoxylate (R00472, EC 2.3.3.9). Catalysed by malate synthase: F9288_01385, F9288_19530.
* Pyruvate <=> Phosphoenolpyruvate. ATP + Pyruvate <=> ADP + Phosphoenolpyruvate (R00200, EC 2.7.1.40). Catalysed by pyruvate kinase: pyk (F9288_02810).
* Phosphoenolpyruvate <=> Enolpyruvoyl-2-diphospho-5'-guanosine. Phosphoenolpyruvate + GTP <=> Enolpyruvoyl-2-diphospho-5'-guanosine + Diphosphate (R12646, EC 2.7.7.105). Catalysed by 2-phospho-L-lactate/phosphoenolpyruvate guanylyltransferase: cofC.
* Enolpyruvoyl-2-diphospho-5'-guanosine + 7,8-Didemethyl-8-hydroxy-5-deazariboflavin <=> Dehydro coenzyme F420-0. Enolpyruvoyl-2-diphospho-5'-guanosine + 7,8-Didemethyl-8-hydroxy-5-deazariboflavin <=> GMP + Dehydro coenzyme F420-0 (R12648, EC 2.7.8.28). Catalysed by LPPG:FO 2-phospho-L-lactate transferase: F9288_03725.
* Pyruvate <=> Acetyl-CoA. Pyruvate + CoA + NAD+ <=> Acetyl-CoA + CO2 + NADH + H+ (R00209, EC 1.2.1.104). Catalysed by pyruvate dehydrogenase E1 component subunit alpha: pdhA (F9288_14360); pyruvate dehydrogenase E1 component subunit beta: F9288_14365; pyruvate dehydrogenase E1 component: F9288_06505; dihydrolipoyl dehydrogenase: lpdA (F9288_02510), lpdA (F9288_17970); pyruvate dehydrogenase E2 component (dihydrolipoyllysine-residue acetyltransferase): F9288_02520, F9288_09675.
* Pyruvate + Succinate semialdehyde <=> 2,4-Dihydroxyhept-2-enedioate. Succinate semialdehyde + Pyruvate <=> 2,4-Dihydroxyhept-2-enedioate (R01647, EC 4.1.2.52). Catalysed by 4-hydroxy-2-oxoheptanedioate aldolase: F9288_08605, F9288_12010.
* Succinate semialdehyde <=> Succinate. Succinate semialdehyde + NAD+ + H2O <=> Succinate + NADH + H+ (R00713, EC 1.2.1.16). Catalysed by succinate-semialdehyde dehydrogenase / glutarate-semialdehyde dehydrogenase: F9288_06080, F9288_07995, F9288_08580, F9288_13160, F9288_15085.
* Succinate semialdehyde <=> Succinate. Succinate semialdehyde + NADP+ + H2O <=> Succinate + NADPH + H+ (R00714, EC 1.2.1.16, 1.2.1.79). Catalysed by succinate-semialdehyde dehydrogenase / glutarate-semialdehyde dehydrogenase: F9288_06080, F9288_07995, F9288_08580, F9288_13160, F9288_15085.
* (S)-3-Hydroxybutanoyl-CoA <=> Acetoacetyl-CoA. (S)-3-Hydroxybutanoyl-CoA + NADP+ <=> Acetoacetyl-CoA + NADPH + H+ (R01976, EC 1.1.1.157). Catalysed by 3-hydroxybutyryl-CoA dehydrogenase: F9288_04335.
* Adipyl-CoA <=> 5-Carboxy-2-pentenoyl-CoA. Adipyl-CoA + FAD <=> 5-Carboxy-2-pentenoyl-CoA + FADH2 (R06943, EC 1.3.99.-). Catalysed by acyl-CoA dehydrogenase: F9288_06610.
* L-Glutamate <=> L-Glutamine. 2 L-Glutamate + NADP+ <=> L-Glutamine + 2-Oxoglutarate + NADPH + H+ (R00114, EC 1.4.1.13). Catalysed by glutamate synthase (NADPH) large chain: gltB; glutamate synthase (NADPH) small chain: F9288_05865.
* L-Glutamate <=> 2-Oxoglutarate. L-Glutamate + NAD+ + H2O <=> 2-Oxoglutarate + Ammonia + NADH + H+ (R00243, EC 1.4.1.2). Catalysed by glutamate dehydrogenase: F9288_01730.
* 2-Oxoglutarate <=> Succinyl-CoA. 2-Oxoglutarate + CoA + NAD+ <=> Succinyl-CoA + CO2 + NADH + H+ (R08549, EC 1.2.1.105). Catalysed by 2-oxoglutarate dehydrogenase E1 component: F9288_19805; dihydrolipoyl dehydrogenase: lpdA; 2-oxoglutarate dehydrogenase E2 component (dihydrolipoamide succinyltransferase): odhB (F9288_19810).
* 4-Aminobutanoate <=> Succinate semialdehyde. 4-Aminobutanoate + 2-Oxoglutarate <=> Succinate semialdehyde + L-Glutamate (R01648, EC 2.6.1.19). Catalysed by 4-aminobutyrate aminotransferase / (S)-3-amino-2-methylpropionate transaminase / 5-aminovalerate transaminase: gabT.
* L-Glutamate <=> L-Glutamyl-tRNA(Glu). tRNA(Glu) + L-Glutamate + ATP <=> L-Glutamyl-tRNA(Glu) + Diphosphate + AMP (R05578, EC 6.1.1.17). Catalysed by glutamyl-tRNA synthetase: F9288_05440, F9288_14545.
* (S)-4-Amino-5-oxopentanoate <=> 5-Aminolevulinate. 5-Aminolevulinate <=> (S)-4-Amino-5-oxopentanoate (R02272, EC 5.4.3.8). Catalysed by glutamate-1-semialdehyde 2,1-aminomutase: F9288_09680.
* 5-Aminolevulinate <=> Porphobilinogen. 2 5-Aminolevulinate <=> Porphobilinogen + 2 H2O (R00036, EC 4.2.1.24). Catalysed by porphobilinogen synthase: hemB (F9288_11720).
* Porphobilinogen <=> Hydroxymethylbilane. 4 Porphobilinogen + H2O <=> Hydroxymethylbilane + 4 Ammonia (R00084, EC 2.5.1.61). Catalysed by hydroxymethylbilane synthase: hemC (F9288_05580).
* Hydroxymethylbilane <=> Uroporphyrinogen III. Hydroxymethylbilane <=> Uroporphyrinogen III + H2O (R03165, EC 4.2.1.75). Catalysed by uroporphyrinogen-III synthase: F9288_05575.
* Uroporphyrinogen III <=> Precorrin 2. 2 S-Adenosyl-L-methionine + Uroporphyrinogen III <=> 2 S-Adenosyl-L-homocysteine + Precorrin 2 (R03194, EC 2.1.1.107). Catalysed by uroporphyrin-III C-methyltransferase / precorrin-2 dehydrogenase / sirohydrochlorin ferrochelatase: F9288_05545; uroporphyrin-III C-methyltransferase: cobA (F9288_08200).
* Precorrin 2 <=> Sirohydrochlorin. Precorrin 2 + NAD+ <=> Sirohydrochlorin + NADH + H+ (R03947, EC 1.3.1.76). Catalysed by uroporphyrin-III C-methyltransferase / precorrin-2 dehydrogenase / sirohydrochlorin ferrochelatase: F9288_05545.
* Isocitrate <=> Glyoxylate. Isocitrate <=> Succinate + Glyoxylate (R00479, EC 4.1.3.1). Catalysed by isocitrate/methylisocitrate lyase: F9288_04295.
* 3-Phospho-D-glycerate <=> 3-Phosphonooxypyruvate. 3-Phospho-D-glycerate + NAD+ <=> 3-Phosphonooxypyruvate + NADH + H+ (R01513, EC 1.1.1.95). Catalysed by D-3-phosphoglycerate dehydrogenase / 2-oxoglutarate reductase: F9288_20665.
* D-Ribose 5-phosphate <=> 5-Phospho-alpha-D-ribose 1-diphosphate. ATP + D-Ribose 5-phosphate <=> AMP + 5-Phospho-alpha-D-ribose 1-diphosphate (R01049, EC 2.7.6.1). Catalysed by ribose-phosphate pyrophosphokinase: F9288_05445.
* L-Serine <=> O-Acetyl-L-serine. L-Serine + Acetyl-CoA <=> O-Acetyl-L-serine + CoA (R00586, EC 2.3.1.30). Catalysed by serine O-acetyltransferase: F9288_07120, F9288_11375.
* Hydrogen sulfide + O-Acetyl-L-serine <=> Acetate + L-Cysteine. O-Acetyl-L-serine + Hydrogen sulfide <=> L-Cysteine + Acetate (R00897, EC 2.5.1.47). Catalysed by cysteine synthase: cysK (F9288_14350), F9288_21080.
* L-Serine <=> 5,10-Methylenetetrahydromethanopterin. L-Serine + 5,6,7,8-Tetrahydromethanopterin <=> 5,10-Methylenetetrahydromethanopterin + Glycine + H2O (R09099, EC 2.1.2.1). Catalysed by glycine hydroxymethyltransferase: F9288_05780.
* 2-Phospho-D-glycerate <=> 3-Phospho-D-glycerate (R01518, EC 5.4.2.11). Catalysed by 2,3-bisphosphoglycerate-dependent phosphoglycerate mutase: gpmA (F9288_07210).
* alpha-D-Glucose 6-phosphate <=> beta-D-Fructose 6-phosphate (R02740, EC 5.3.1.9). Catalysed by glucose-6-phosphate isomerase: pgi.
* Homogentisate <=> 4-Maleylacetoacetate. Homogentisate + Oxygen <=> 4-Maleylacetoacetate (R02519, EC 1.13.11.5). Catalysed by homogentisate 1,2-dioxygenase: F9288_19880.
* 4-Maleylacetoacetate <=> 4-Fumarylacetoacetate (R03181, EC 5.2.1.2). Catalysed by maleylacetoacetate isomerase: maiA (F9288_03245).
* 2,5-Dihydroxybenzoate <=> Maleylpyruvate. 2,5-Dihydroxybenzoate + Oxygen <=> Maleylpyruvate (R02656, EC 1.13.11.4). Catalysed by gentisate 1,2-dioxygenase: F9288_17235.
* 3-Fumarylpyruvate <=> Fumarate + Pyruvate. 3-Fumarylpyruvate + H2O <=> Fumarate + Pyruvate (R01085, EC 3.7.1.20). Catalysed by fumarylpyruvate hydrolase: F9288_06625, F9288_10020.
* 4-Hydroxybenzoate <=> Phenol. 4-Hydroxybenzoate <=> Phenol + CO2 (R01238, EC 4.1.1.61). Catalysed by flavin prenyltransferase: F9288_13535.
* 3,4-Dihydroxybenzoate <=> 3-Carboxy-cis,cis-muconate. 3,4-Dihydroxybenzoate + Oxygen <=> 3-Carboxy-cis,cis-muconate (R01631, EC 1.13.11.3). Catalysed by protocatechuate 3,4-dioxygenase, alpha subunit: pcaG (F9288_01410); protocatechuate 3,4-dioxygenase, beta subunit: pcaH (F9288_01415).
* 3,4-Dihydroxybenzoate <=> 4-Carboxy-2-hydroxymuconate semialdehyde. 3,4-Dihydroxybenzoate + Oxygen <=> 4-Carboxy-2-hydroxymuconate semialdehyde (R01632, EC 1.13.11.8). Catalysed by protocatechuate 4,5-dioxygenase, alpha chain: ligA (F9288_07900); protocatechuate 4,5-dioxygenase, beta chain: F9288_07895.
* 4-Hydroxybenzoate <=> 4-Hydroxybenzoyl-CoA. 4-Hydroxybenzoyl-CoA + H2O <=> 4-Hydroxybenzoate + CoA (R01301, EC 3.1.2.23). Catalysed by 4-hydroxybenzoyl-CoA thioesterase: F9288_17225.
* Methylamine <=> Formaldehyde. Methylamine + H2O + 2 Amicyanin <=> Formaldehyde + Ammonia + 2 Reduced amicyanin + 2 H+ (R00606, EC 1.4.9.1). Catalysed by methylamine dehydrogenase light chain: F9288_18250; methylamine dehydrogenase heavy chain: F9288_18265.
* S-(Hydroxymethyl)glutathione <=> S-Formylglutathione. S-(Hydroxymethyl)glutathione + NAD+ <=> S-Formylglutathione + NADH + H+ (R06983, EC 1.1.1.284). Catalysed by S-(hydroxymethyl)glutathione dehydrogenase / alcohol dehydrogenase: F9288_04240, F9288_19385.
* S-Formylglutathione <=> Formate. S-Formylglutathione + H2O <=> Formate + Glutathione (R00527, EC 3.1.2.12). Catalysed by S-formylglutathione hydrolase: fghA (F9288_04235).
* L-Aspartate 4-semialdehyde <=> (2S,4S)-4-Hydroxy-2,3,4,5-tetrahydrodipicolinate. L-Aspartate 4-semialdehyde + Pyruvate <=> (2S,4S)-4-Hydroxy-2,3,4,5-tetrahydrodipicolinate + H2O (R10147, EC 4.3.3.7). Catalysed by 4-hydroxy-tetrahydrodipicolinate synthase: F9288_10005, F9288_15330.
* 2-Hydroxy-5-carboxymethylmuconate semialdehyde <=> 5-Carboxymethyl-2-hydroxymuconate. 2-Hydroxy-5-carboxymethylmuconate semialdehyde + NADP+ + H2O <=> 5-Carboxymethyl-2-hydroxymuconate + NADPH + H+ (R04419, EC 1.1.1.312). Catalysed by 2-hydroxy-4-carboxymuconate semialdehyde hemiacetal dehydrogenase: F9288_07890.
* 2-Oxohept-3-enedioate <=> 2,4-Dihydroxyhept-2-enedioate. 2-Oxohept-3-enedioate + H2O <=> 2,4-Dihydroxyhept-2-enedioate (R04132, EC 4.2.1.-). Catalysed by 2-oxo-hept-3-ene-1,7-dioate hydratase: hpaH (F9288_08610), hpaH (F9288_11785).
* Pimeloyl-CoA <=> 6-Carboxyhex-2-enoyl-CoA. Pimeloyl-CoA + NAD+ <=> 6-Carboxyhex-2-enoyl-CoA + NADH + H+ (R05311, EC 1.3.1.62). Catalysed by pimeloyl-CoA dehydrogenase small subunit: F9288_01180.
* 3-Hydroxypimeloyl-CoA <=> 3-Oxopimeloyl-CoA. 3-Hydroxypimeloyl-CoA + NAD+ <=> 3-Oxopimeloyl-CoA + NADH + H+ (R05305, EC 1.1.1.35). Catalysed by 3-hydroxyacyl-CoA dehydrogenase: F9288_12300, F9288_19340.
* 3-Oxopimeloyl-CoA <=> Glutaryl-CoA. 3-Oxopimeloyl-CoA + CoA <=> Glutaryl-CoA + Acetyl-CoA (R05586, EC 2.3.1.16). Catalysed by acetyl-CoA acyltransferase: F9288_18605, F9288_18865, F9288_19860, F9288_19985.
* 5-Hydroxyisourate <=> 5-Hydroxy-2-oxo-4-ureido-2,5-dihydro-1H-imidazole-5-carboxylate. 5-Hydroxyisourate + H2O <=> 5-Hydroxy-2-oxo-4-ureido-2,5-dihydro-1H-imidazole-5-carboxylate (R06601, EC 3.5.2.17). Catalysed by 5-hydroxyisourate hydrolase: uraH (F9288_13050).
* (S)-Allantoin <=> Allantoate. (S)-Allantoin + H2O <=> Allantoate (R02425, EC 3.5.2.5). Catalysed by allantoinase: puuE (F9288_13045).
* Allantoate <=> (S)-Ureidoglycolate + Urea. Allantoate + H2O <=> (S)-Ureidoglycolate + Urea (R02422, EC 3.5.3.4). Catalysed by allantoicase: alc (F9288_13040).
* Ammonia <=> L-Glutamine. ATP + L-Glutamate + Ammonia <=> ADP + Orthophosphate + L-Glutamine (R00253, EC 6.3.1.2). Catalysed by glutamine synthetase: glnA (F9288_07585).
* Acrylic acid <=> Acrylamide. Acrylic acid + Ammonia <=> Acrylamide + H2O (R05551, EC 3.5.1.4). Catalysed by amidase: F9288_14115, F9288_16905, F9288_19345.
* 3'-Phosphoadenylyl sulfate <=> Adenylyl sulfate. 3'-Phosphoadenylyl sulfate + H2O <=> Adenylyl sulfate + Orthophosphate (R00508, EC 3.1.3.7). Catalysed by 3'(2'), 5'-bisphosphate nucleotidase: cysQ (F9288_17425).
* O-Succinyl-L-homoserine + Hydrogen sulfide <=> L-Homocysteine + Succinate (R01288, EC 2.5.1.-). Catalysed by O-succinylhomoserine sulfhydrylase: F9288_17585.
* Hydrogen sulfide <=> Polysulfide. n Hydrogen sulfide + n Quinone <=> Polysulfide + n Hydroquinone (R10152, EC 1.8.5.4). Catalysed by sulfide:quinone oxidoreductase: F9288_09500.
* Anthraniloyl-CoA <=> 2-Amino-5-oxocyclohex-1-enecarbonyl-CoA. Anthraniloyl-CoA + Oxygen + 2 NADH + 2 H+ <=> 2-Amino-5-oxocyclohex-1-enecarbonyl-CoA + H2O + 2 NAD+ (R03998, EC 1.14.13.40). Catalysed by anthraniloyl-CoA monooxygenase: F9288_13435.
* Anthraniloyl-CoA <=> 2-Amino-5-oxocyclohex-1-enecarbonyl-CoA. Anthraniloyl-CoA + Oxygen + 2 NADPH + 2 H+ <=> 2-Amino-5-oxocyclohex-1-enecarbonyl-CoA + H2O + 2 NADP+ (R03999, EC 1.14.13.40). Catalysed by anthraniloyl-CoA monooxygenase: F9288_13435.
* Thiosulfate <=> Sulfite. Thiosulfate + Cyanide ion <=> Sulfite + Thiocyanate (R01931, EC 2.8.1.1). Catalysed by thiosulfate/3-mercaptopyruvate sulfurtransferase: F9288_15130.
* Parapyruvate <=> Pyruvate. Parapyruvate <=> 2 Pyruvate (R00008, EC 4.1.3.17). Catalysed by 4-hydroxy-4-methyl-2-oxoglutarate aldolase: ligK (F9288_07920).
* D-Glucose 1-phosphate <=> UDP-glucose. UTP + D-Glucose 1-phosphate <=> Diphosphate + UDP-glucose (R00289, EC 2.7.7.9). Catalysed by UTP--glucose-1-phosphate uridylyltransferase: galU (F9288_10150).
* UDP-glucose <=> UDP-glucuronate. UDP-glucose + H2O + 2 NAD+ <=> UDP-glucuronate + 2 NADH + 2 H+ (R00286, EC 1.1.1.22). Catalysed by UDPglucose 6-dehydrogenase: F9288_03035.
* 4-Carboxy-4-hydroxy-2-oxoadipate <=> Pyruvate + Oxaloacetate. 4-Carboxy-4-hydroxy-2-oxoadipate <=> Oxaloacetate + Pyruvate (R00350, EC 4.1.3.17). Catalysed by 4-hydroxy-4-methyl-2-oxoglutarate aldolase: ligK.
* O-Phospho-L-serine <=> L-Serine. O-Phospho-L-serine + H2O <=> L-Serine + Orthophosphate (R00582, EC 3.1.3.3). Catalysed by phosphoserine phosphatase: serB (F9288_11065).
* Ethanol <=> Acetaldehyde. Ethanol + NAD+ <=> Acetaldehyde + NADH + H+ (R00754, EC 1.1.1.1). Catalysed by S-(hydroxymethyl)glutathione dehydrogenase / alcohol dehydrogenase: F9288_04240, F9288_19385; alcohol dehydrogenase, propanol-preferring: F9288_06085.
* D-Fructose 1-phosphate <=> Glycerone phosphate. D-Fructose 1-phosphate <=> Glycerone phosphate + D-Glyceraldehyde (R02568, EC 4.1.2.13). Catalysed by fructose-bisphosphate aldolase, class I: F9288_10565.
* beta-D-Glucose <=> D-Glucono-1,5-lactone. beta-D-Glucose + NAD+ <=> D-Glucono-1,5-lactone + NADH + H+ (R01520, EC 1.1.1.47). Catalysed by glucose 1-dehydrogenase: F9288_16965.
* D-Glucono-1,5-lactone <=> D-Gluconic acid. D-Glucono-1,5-lactone + H2O <=> D-Gluconic acid (R01519, EC 3.1.1.17). Catalysed by gluconolactonase: F9288_07475.
* beta-D-Glucose <=> D-Glucono-1,5-lactone. beta-D-Glucose + NADP+ <=> D-Glucono-1,5-lactone + NADPH + H+ (R01521, EC 1.1.1.47). Catalysed by glucose 1-dehydrogenase: F9288_16965.
* beta-D-Glucose <=> beta-D-Glucose 6-phosphate. ATP + beta-D-Glucose <=> ADP + beta-D-Glucose 6-phosphate (R01600, EC 2.7.1.2). Catalysed by glucokinase: glk (F9288_11590).
* alpha-D-Glucose <=> alpha-D-Glucose 6-phosphate. ATP + alpha-D-Glucose <=> ADP + alpha-D-Glucose 6-phosphate (R01786, EC 2.7.1.2). Catalysed by glucokinase: glk.
* D-Glucose 1-phosphate <=> alpha-D-Glucose 6-phosphate (R00959, EC 5.4.2.2). Catalysed by phosphoglucomutase: F9288_20310.
* Butanal <=> Butanoyl-CoA. Butanal + CoA + NAD+ <=> Butanoyl-CoA + NADH + H+ (R01172, EC 1.2.1.10). Catalysed by acetaldehyde dehydrogenase: F9288_17105, F9288_18415, F9288_18800.
* Benzoyl phosphate <=> Benzoate. Benzoyl phosphate + H2O <=> Benzoate + Orthophosphate (R01421, EC 3.6.1.7). Catalysed by acylphosphatase: F9288_04705.
* Delta4-Dafachronic acid <=> (25S)-3-Oxocholest-4-en-26-oyl-CoA. ATP + Delta4-Dafachronic acid + CoA <=> AMP + Diphosphate + (25S)-3-Oxocholest-4-en-26-oyl-CoA (R10770, EC 6.2.1.42). Catalysed by 3-oxocholest-4-en-26-oate---CoA ligase: F9288_07695, F9288_18735.
* (25R)-3-Oxocholest-4-en-26-oate <=> (25R)-3-Oxocholest-4-en-26-oyl-CoA. (25R)-3-Oxocholest-4-en-26-oate + ATP + CoA <=> (25R)-3-Oxocholest-4-en-26-oyl-CoA + AMP + Diphosphate (R13461, EC 6.2.1.42). Catalysed by 3-oxocholest-4-en-26-oate---CoA ligase: F9288_07695, F9288_18735.
* D-Glucuronate <=> D-Fructuronate (R01482, EC 5.3.1.12). Catalysed by glucuronate isomerase: uxaC.
* Pyridoxamine <=> Pyridoxal. Pyridoxamine + H2O + Oxygen <=> Pyridoxal + Ammonia + Hydrogen peroxide (R01710, EC 1.4.3.5). Catalysed by pyridoxamine 5'-phosphate oxidase: pdxH (F9288_00170).
* Pyridoxine <=> Pyridoxal. Pyridoxine + Oxygen <=> Pyridoxal + Hydrogen peroxide (R01711, EC 1.4.3.5). Catalysed by pyridoxamine 5'-phosphate oxidase: pdxH.
* L-Homoserine <=> O-Phospho-L-homoserine. ATP + L-Homoserine <=> ADP + O-Phospho-L-homoserine (R01771, EC 2.7.1.39). Catalysed by homoserine kinase type II: thrB (F9288_17740).
* O-Phospho-L-homoserine <=> L-Threonine. O-Phospho-L-homoserine + H2O <=> L-Threonine + Orthophosphate (R01466, EC 4.2.3.1). Catalysed by threonine synthase: F9288_00255, F9288_03765.
* L-Threonine <=> Glycine. L-Threonine <=> Glycine + Acetaldehyde (R00751, EC 4.1.2.48). Catalysed by threonine aldolase: F9288_01245, F9288_01455.
* L-Homoserine <=> L-Aspartate 4-semialdehyde. L-Homoserine + NAD+ <=> L-Aspartate 4-semialdehyde + NADH + H+ (R01773, EC 1.1.1.3). Catalysed by homoserine dehydrogenase: F9288_15160.
* L-Homoserine <=> L-Aspartate 4-semialdehyde. L-Homoserine + NADP+ <=> L-Aspartate 4-semialdehyde + NADPH + H+ (R01775, EC 1.1.1.3). Catalysed by homoserine dehydrogenase: F9288_15160.
* L-Homoserine <=> O-Succinyl-L-homoserine. Succinyl-CoA + L-Homoserine <=> CoA + O-Succinyl-L-homoserine (R01777, EC 2.3.1.46). Catalysed by homoserine O-acetyltransferase/O-succinyltransferase: F9288_04695, F9288_05355.
* Androstenedione <=> Androsta-1,4-diene-3,17-dione. Androstenedione + Acceptor <=> Androsta-1,4-diene-3,17-dione + Reduced acceptor (R09884, EC 1.3.99.4). Catalysed by 3-oxosteroid 1-dehydrogenase: F9288_18755.
* Androsta-1,4-diene-3,17-dione <=> 9alpha-Hydroxyandrosta-1,4-diene-3,17-dione. Androsta-1,4-diene-3,17-dione + 2 Reduced ferredoxin + 2 H+ + Oxygen <=> 9alpha-Hydroxyandrosta-1,4-diene-3,17-dione + 2 Oxidized ferredoxin + H2O (R09860, EC 1.14.15.30). Catalysed by 3-ketosteroid 9alpha-monooxygenase subunit A: F9288_18685.
* 3-Hydroxy-9,10-secoandrosta-1,3,5(10)-triene-9,17-dione <=> 3,4-Dihydroxy-9,10-secoandrosta-1,3,5(10)-triene-9,17-dione. 3-Hydroxy-9,10-secoandrosta-1,3,5(10)-triene-9,17-dione + Reduced FMN + Oxygen <=> 3,4-Dihydroxy-9,10-secoandrosta-1,3,5(10)-triene-9,17-dione + FMN + H2O (R09819, EC 1.14.14.12). Catalysed by 3-hydroxy-9,10-secoandrosta-1,3,5(10)-triene-9,17-dione monooxygenase: F9288_08060, F9288_17075, F9288_18815.

Name of this pathway: Microbial metabolism in diverse environments - Sphingomonas sp. CL5.1
KEGG pathway spcl01120
